One subsystem of Shewanella oneidensis MR-1 SEED model (ModelSEED/ProjectNotebooks), a genome-scale metabolic model of Shewanella oneidensis: 8 reactions and 7 genes.

- D-glucose-6-phosphate <-> D-fructose-6-phosphate in the cytosol. D-Glucose-6-phosphate ketol-isomerase (EC 5.3.1.9), encoded by peg.3235.
- L-Glutamine + D-fructose-6-phosphate <-> L-Glutamate + D-Glucosamine phosphate in the cytosol. L-Glutamine:D-fructose-6-phosphate aminotransferase (hexose (EC 2.6.1.16), encoded by peg.4307.
- beta-D-Glucose 6-phosphate <-> D-fructose-6-phosphate in the cytosol. beta-D-Glucose 6-phosphate ketol-isomerase (EC 5.3.1.9), encoded by peg.3235.
- NADP + D-glucose-6-phosphate <-> NADPH + H+ + 6-phospho-D-glucono-1-5-lactone in the cytosol. D-Glucose-6-phosphate:NADP+ 1-oxoreductase (EC 1.1.1.49), encoded by peg.2256.
- D-fructose-1,6-bisphosphate <-> Glycerone-phosphate + Glyceraldehyde3-phosphate in the cytosol. D-Fructose-1,6-bisphosphate D-glyceraldehyde-3-phosphate-lyase (EC 4.1.2.13), encoded by peg.870.
- 2-Keto-3-deoxy-6-phosphogluconate <-> Pyruvate + Glyceraldehyde3-phosphate in the cytosol. 2-dehydro-3-deoxy-D-gluconate-6-phosphate (EC 4.1.2.14), encoded by peg.2253.
- 6-Phospho-D-gluconate -> H2O + 2-Keto-3-deoxy-6-phosphogluconate in the cytosol. 6-Phospho-D-gluconate hydro-lyase (EC 4.2.1.12), encoded by peg.2254.
- NADP + 6-Phospho-D-gluconate -> NADPH + CO2 + D-Ribulose5-phosphate in the cytosol. 6-Phospho-D-gluconate:NADP+ 2-oxidoreductase (decarboxylating) (EC 1.1.1.44), encoded by peg.1736.

Subsystem: Formaldehyde assimilation: Ribulose monophosphate pathway